SRR9222184.asm1 (Gibbons-Lab/2021_microbiome_course_data): Nucleotides
Organism: an organism or community that the file does not name
5 reactions and 2 genes.
The model file names no subsystems; reactions are grouped by the subsystem or pathway that their identifiers have in BiGG, VMH, KEGG or MetaCyc, so a group may be only a fragment of its pathway.

1. Adenylate kinase (d form) (ADKd)
   DAMP + DATP <=> 2 DADP  (cytosol)
   Genes: k79_118_56

2. ADPglucose diphosphatase (ADPGLC), EC 3.6.1.13, 3.6.1.21, 3.6.1.9
   ADPglucose + H2O => AMP + D-Glucose 1-phosphate + 2 H+  (cytosol)
   Genes: k79_123_27

3. Adenylate kinase (CPK1)
   CMP + CTP <=> 2 CDP  (cytosol)
   Genes: k79_118_56

4. Adenylate kinase (CYTK2_1)
   CTP + DCMP <=> CDP + DCDP  (cytosol)
   Genes: k79_118_56

5. Sulfate adenylyltransferase (SADT), EC 2.7.7.4
   ATP + H+ + Sulfate => Adenosine 5'-phosphosulfate + Diphosphate  (cytosol)